AGORA2 Bacillus subtilis subsp subtilis str BAB 1: Reactions with no subsystem
Organism: Bacillus subtilis subsp subtilis str BAB 1
22 reactions and 37 genes.

1. ATP synthase (four protons for one ATP) (ATPS4), EC 3.6.3.14
   ADP [cytosol] + 4 H+ [extracellular space] + phosphate [cytosol] => ATP [cytosol] + H2O [cytosol] + 3 H+ [cytosol]
   Genes: I653_RS17790 and I653_RS17805 and unknown genes and I653_RS17785 and unknown gene and I653_RS17800 and I653_RS17825 and I653_RS17795

2. cytochrome oxidase bd (ubiquinol-8: 2 protons) (CYTBD), EC 1.10.3.14
   2 H+ [cytosol] + 0.5 O2 [cytosol] + Ubiquinol-8 [cytosol] => H2O [cytosol] + 2 H+ [extracellular space] + Ubiquinone-8 [cytosol]
   Genes: ((I653_RS14495 or I653_RS18790) and (I653_RS14490 or I653_RS18795)) or unknown genes and I653_RS13375 and unknown genes or (I653_RS18780 and I653_RS18785 and unknown genes

3. menaquinol oxidase (7:2 protons) (CYTB_B3), EC 1.10.3.12
   4 H+ [cytosol] + Menaquinol 7 [cytosol] + 0.5 O2 [cytosol] => H2O [cytosol] + 4 H+ [extracellular space] + Menaquinone 7 [cytosol]
   Genes: I653_RS18475 and I653_RS18480 and I653_RS18485 and I653_RS18490

4. Cytochrome-c reductase (menaquinol 7: 3 protons) (CYOR3), EC 1.10.2.2
   2 Ferricytochrome c [cytosol] + H+ [cytosol] + Menaquinol 7 [cytosol] <=> 2 Ferrocytochrome C [cytosol] + 3 H+ [extracellular space] + Menaquinone 7 [cytosol]
   Genes: I653_RS10700 and I653_RS10695 and I653_RS10690

5. cytochrome-c oxidase (2 protons) (CYO1b), EC 1.9.3.1
   2 Ferrocytochrome C + 2 H+ + 0.5 O2 => 2 Ferricytochrome c + H2O  (cytosol)
   Genes: I653_RS07725 or I653_RS07740 or I653_RS07730 or I653_RS07735

6. cytochrome-c oxidase (H+/e- = 2) (CYOO3), EC 1.9.3.1
   2 Ferrocytochrome C [cytosol] + 6 H+ [cytosol] + 0.5 O2 [cytosol] => 2 Ferricytochrome c [cytosol] + H2O [cytosol] + 4 H+ [extracellular space]
   Genes: I653_RS07740 and I653_RS07730 and I653_RS07725 and I653_RS07735

7. FMNH2-dependent monooxygenase (FDMO), EC 1.14.14.5
   Reduced FMN + Isethionic acid + O2 => FMN + glycolaldehyde + H2O + H+ + Sulfite  (cytosol)
   Genes: I653_RS04670

8. FMNH2-dependent monooxygenase (methanesulfonate) (FDMO2), EC 1.14.14.34, 1.14.14.5, 1.14.14.
   Reduced FMN + methanesulfonate + O2 => formaldehyde + FMN + H2O + H+ + Sulfite  (cytosol)
   Genes: I653_RS04670

9. FMNH2-dependent monooxygenase (ethanesulfonate) (FDMO3)
   ethanesulfonate + Reduced FMN + O2 => Acetaldehyde + FMN + H2O + H+ + Sulfite  (cytosol)
   Genes: I653_RS04670

10. FMNH2-dependent monooxygenase (butanesulfonate) (FDMO4), EC 1.14.14.5
   butanesulfonate + Reduced FMN + O2 => Butanal + FMN + H2O + H+ + Sulfite  (cytosol)
   Genes: I653_RS04670

11. FMN-dependent monooxygenase (hexanesulfonate) (FDMO5)
   Reduced FMN + hexanesulfonate + O2 => FMN + H2O + H+ + hexanal + Sulfite  (cytosol)
   Genes: I653_RS04670

12. FMNH2-dependent monooxygenase (sulfoacetate) (FDMO6)
   Reduced FMN + O2 + sulfoacetate => FMN + glyoxylate + H2O + H+ + Sulfite  (cytosol)
   Genes: I653_RS04670

13. hydrogenase (ubiquinone-8: 2 protons) (HYD1), EC 1.12.99.6
   Hydrogen [cytosol] + 2 H+ [cytosol] + Ubiquinone-8 [cytosol] => 2 H+ [extracellular space] + Ubiquinol-8 [cytosol]
   Genes: unknown genes and (I653_RS14490 or I653_RS18795) and unknown genes

14. NADH dehydrogenase (ubiquinone-8 ) (NADH5), EC 1.6.5.3
   H+ + NADH + Ubiquinone-8 => NAD+ + Ubiquinol-8  (cytosol)
   Genes: (I653_RS15380 or I653_RS15335 or I653_RS06415) or I653_RS01120

15. NADH dehydrogenase (demethylmenaquinone-8 & 0 protons) (NADH9), EC 1.6.5.3
   2-Demethylmenaquinone 8 + H+ + NADH => 2-Demethylmenaquinol 8 + NAD+  (cytosol)
   Genes: (I653_RS15380 or I653_RS15335 or I653_RS06415) or I653_RS01120

16. Nitrate reductase (Ubiquinol-8) (NO3R1), EC 1.7.99.4
   2 H+ [cytosol] + Nitrate [cytosol] + Ubiquinol-8 [cytosol] => H2O [cytosol] + 2 H+ [extracellular space] + Nitrite [cytosol] + Ubiquinone-8 [cytosol]
   Genes: I653_RS01825 or (I653_RS18030 and I653_RS18020 and I653_RS18025 and I653_RS18015)

17. nitrite Reductase (NADH) (NTRIR2x), EC 1.7.1.15
   5 H+ + 3 NADH + Nitrite => 2 H2O + 3 NAD+ + Ammonium  (cytosol)
   Genes: I653_RS01815 and I653_RS01825 and (I653_RS01820 or I653_RS01830)

18. Nitrite reductase (NADP) (NTRIR2y), EC 1.7.1.4
   5 H+ + 3 NADPH + Nitrite => 2 H2O + 3 NADP+ + Ammonium  (cytosol)
   Genes: (I653_RS01820 or I653_RS01830) or I653_RS01815

19. cytochrome oxidase bd (menaquinol-8: 2 protons) (CYTBD2), EC 1.10.3.12
   2 H+ [cytosol] + Menaquinol 8 [cytosol] + 0.5 O2 [cytosol] => H2O [cytosol] + 2 H+ [extracellular space] + Menaquinone 8 [cytosol]
   Genes: (I653_RS14490 or I653_RS18795) or (I653_RS18790 or I653_RS14495) or I653_RS13375

20. NADH dehydrogenase (menaquinone-8 & 0 protons) (NADH10), EC 1.6.5.3
   H+ + Menaquinone 8 + NADH => Menaquinol 8 + NAD+  (cytosol)
   Genes: (I653_RS06415 or I653_RS15335 or I653_RS15380) or I653_RS01120

21. Nitrate reductase (Menaquinol-8) (NO3R2), EC 1.7.99.4
   2 H+ [cytosol] + Menaquinol 8 [cytosol] + Nitrate [cytosol] => H2O [cytosol] + 2 H+ [extracellular space] + Menaquinone 8 [cytosol] + Nitrite [cytosol]
   Genes: (I653_RS01830 or I653_RS01820) or I653_RS01825 or (I653_RS18030 and I653_RS18020 and I653_RS18025 and I653_RS18015)

22. bio1
   0.0079397 10-Formyltetrahydrofolate + 0.0079397 2-Demethylmenaquinone 8 + 0.0079397 5-Methyltetrahydrofolate + 0.0079397 acyl carrier protein + 0.0018061 Peptidoglycan polymer (n subunits) + 0.0079397 Adenosylcobalamin + 0.0018061 Anteisoheptadecanoyllipoteichoic acid (n=24), linked, unsubstituted + 0.0018061 Anteisoheptadecanoyllipoteichoic acid (n=24), linked, N-acetyl-D-glucosamine + 0.0018061 Anteisoheptadecanoyllipoteichoic acid (n=24), linked, D-alanine substituted + 0.0018061 Anteisoheptadecanoyllipoteichoic acid (n=24), linked, glucose substituted + 0.26756 L-alanine + 0.0079397 S-Adenosyl-L-methionine + 0.1934 L-arginine + 0.14833 L-asparagine + 0.14833 L-aspartate + 41.2914 ATP + 0.0079397 calcium(2+) + 0.0079397 Chloride + 0.0085871 cardiolipin (tetraoctadecanoyl, n-C18:0) + 0.0085871 cardiolipin (14-methyl-hexadecanoyl, anteiso-C17) + 0.0085871 cardiolipin (15-methyl-hexadecanoyl, iso-C17) + 0.0079397 CoA + 0.0079397 Co2+ + 0.026124 CTP + 0.0079397 Cu2+ + 0.056954 L-cysteine + 0.015077 dATP + 0.011798 dCTP + 0.011798 dGTP + DNA replication + 0.015077 dTTP + 0.0079397 FAD + 0.0079397 Fe2+ + 0.0079397 Fe3+ + 0.261 L-glutamine + 0.261 L-glutamate + 0.40933 Glycine + 0.0018061 glycerol teichoic acid (n=45), linked, unsubstituted + 0.0018061 glycerol teichoic acid (n=45), linked, D-ala substituted + 0.0018061 glycerol teichoic acid (n=45), linked, glucose substituted + 0.0079397 Reduced glutathione + 0.042403 GTP + 41.257 H+ + 0.081948 L-histidine + 0.0018061 Isoheptadecanoyllipoteichoic acid (n=24), linked, unsubstituted + 0.0018061 Isoheptadecanoyllipoteichoic acid (n=24), linked, N-acetyl-D-glucosamine + 0.0018061 Isoheptadecanoyllipoteichoic acid (n=24), linked, D-alanine substituted + 0.0018061 Isoheptadecanoyllipoteichoic acid (n=24), linked, glucose substituted + 0.27043 L-isoleucine + 0.0079397 potassium + 0.34746 L-leucine + 0.3237 L-lysine + 0.1135 L-methionine + 0.0079397 magnesium + 0.0079397 Mn2+ + 0.0079397 Menaquinone 8 + 0.0079397 NAD+ + 0.0079397 NADP+ + 0.0085871 phosphatidylethanolamine (dioctadecanoyl, n-C18:0) + 0.0085871 Phosphatidylethanolamine (14-methyl-hexadecanoyl, anteiso-C17) + 0.0085871 Phosphatidylethanolamine (15-methyl-hexadecanoyl, iso-C17) + 0.0085871 Phosphatidylglycerol (dioctadecanoyl, n-C18:0) + 0.0085871 Phosphatidylglycerol (14-methyl-hexadecanoyl, anteiso-C17) + 0.0085871 Phosphatidylglycerol (15-methyl-hexadecanoyl, iso-C17) + 0.17619 L-phenylalanine + 0.0079397 Protoheme + 0.16103 L-proline + Protein biosynthesis + 0.0079397 Putrescine + 0.0079397 Pyridoxal 5-phosphate + 0.0079397 Ubiquinone-8 + 0.0079397 Riboflavin + RNA transcription + 0.21675 L-serine + 0.0079397 Siroheme + 0.0079397 sulfate + 0.0079397 Spermidine + 0.0018061 Stearoyllipoteichoic acid (n=24), linked, unsubstituted + 0.0018061 Stearoyllipoteichoic acid (n=24), linked, N-acetyl-D-glucosamine + 0.0018061 Stearoyllipoteichoic acid (n=24), linked, D-alanine substituted + 0.0018061 Stearoyllipoteichoic acid (n=24), linked, glucose substituted + 0.0018061 minor teichoic acid (acetylgalactosamine glucose phosphate, n=30) + 0.001806 teichuronic acid (GlcA + GalNac, 45 repeating unit) + 0.0079397 5,6,7,8-Tetrahydrofolate + 0.0079397 Thiamine diphosphate + 0.18684 L-threonine + 0.054496 L-tryptophan + 0.11104 L-tyrosine + 0.0018061 Undecaprenyl diphosphate + 0.001806 UDP-D-glucuronate + 0.028225 UTP + 0.30772 L-valine + 0.0079397 Zinc => 0.0072242 Peptidoglycan polymer (n-1 subunits) + 41.257 ADP + 0.0079397 apoprotein + Produced biomass + 0.0079397 Cobinamide + 0.0079397 5,6-Dimethylbenzimidazole + 45.354 H2O + 41.2491 phosphate + 0.1849 Diphosphate  (cytosol)

Genes: I653_RS17790, I653_RS17805, I653_RS17785, I653_RS17800, I653_RS17825, I653_RS17795, I653_RS07725, I653_RS07740, I653_RS07730, I653_RS07735, I653_RS10700, I653_RS10695, I653_RS10690, I653_RS14495, I653_RS18790, I653_RS14490, I653_RS18795, I653_RS13375, I653_RS18780, I653_RS18785, I653_RS18475, I653_RS18480, I653_RS18485, I653_RS18490, I653_RS04670, I653_RS06415, I653_RS15335, I653_RS15380, I653_RS01120, I653_RS01825, I653_RS18030, I653_RS18020, I653_RS18025, I653_RS18015, I653_RS01830, I653_RS01820, I653_RS01815